Alanine, aspartate and glutamate metabolism in Clostridium sp. CAG:417
Subsystem of 1262804.0 (lanl/friendlyNets), a genome-scale metabolic model of Clostridium sp. CAG:417. It holds 6 reactions and 4 genes.
The model file names no subsystems; reactions are grouped by the subsystem or pathway that their identifiers have in BiGG, VMH, KEGG or MetaCyc, so a group may be only a fragment of its pathway.

1. Carbon-dioxide:ammonia ligase (ADP-forming,carbamate-phosphorylating) (rxn00113_c0), EC 6.3.4.16, 6.3.4.16-
   H2O + 2 ATP + CO2 + NH3 → Carbamoylphosphate + 2 ADP + Phosphate + 3 H+  (cytosol)
   Genes: CDC60835.1

2. L-glutamine:D-fructose-6-phosphate isomerase (deaminating) (rxn00555_c0), EC 2.6.1.16
   D-fructose-6-phosphate + L-Glutamine ⇌ D-Glucosamine phosphate + L-Glutamate  (cytosol)
   Genes: CDC60724.1

3. L-Glutamate:NADP+ oxidoreductase (deaminating) (rxn00184_c0), EC 1.4.1.3, 1.4.1.4
   H2O + NADP + L-Glutamate ⇌ 2-Oxoglutarate + NADPH + NH3 + H+  (cytosol)
   Genes: CDC61930.1

4. L-Glutamate:NADP+ oxidoreductase (transaminating) (rxn00085_c0), EC 1.4.1.13
   NADP + 2 L-Glutamate ⇌ NADPH + 2-Oxoglutarate + L-Glutamine + H+  (cytosol)
   Genes: CDC61930.1

5. L-Glutamine amidohydrolase (rxn00189_c0), EC 3.5.1.2, 3.5.1.38, 6.3.5.4
   H2O + L-Glutamine → NH3 + L-Glutamate  (cytosol)
   Genes: CDC61860.1

6. L-Aspartate:2-oxoglutarate aminotransferase (rxn00260_c0), EC 2.6.1.1
   Oxaloacetate + L-Glutamate → 2-Oxoglutarate + L-Aspartate  (cytosol)